AGORA2 Streptococcus mutans 21: Pyrimidine synthesis
Organism: Streptococcus mutans 21
22 reactions and 16 genes.

1. Carbamoyl-Phosphate Synthase (Glutamine-Hydrolysing) (CBPS), EC 6.3.5.5
   2 ATP + L-glutamine + Water + Bicarbonate → 2 ADP + Carbamoyl phosphate + L-glutamate + 2 proton + hydrogenphosphate  (cytosol)
   Genes: 857112.3.57_1.peg or 857112.3.58_4.peg

2. aspartate carbamoyltransferase (ASPCT), EC 2.1.3.2
   L-aspartate + Carbamoyl phosphate → N-Carbamoyl-L-aspartate + proton + hydrogenphosphate  (cytosol)
   Genes: 857112.3.59_5.peg

3. Dihydroorotase (DHORTS), EC 3.5.2.3
   (S)-dihydroorotate + Water ⇌ N-Carbamoyl-L-aspartate + proton  (cytosol)
   Genes: 857112.3.1641_6.peg

4. CTP Synthase (Glutamine) (CTPS2), EC 6.3.4.2
   ATP + L-glutamine + Water + UTP → ADP + CTP + L-glutamate + 2 proton + hydrogenphosphate  (cytosol)
   Genes: 857112.3.371_19.peg

5. Fumarate dependent DHORD (DHORDfum), EC 1.3.98.1
   (S)-dihydroorotate + Fumarate → Orotate + Succinate  (cytosol)
   Genes: 857112.3.1700_9.peg

6. Orotidine-5-phosphate pyrophosphate phosphoribosyltransferase (OROTPT), EC 2.4.2.10
   Orotate + 5-Phospho-alpha-D-ribose 1-diphosphate → Orotidine 5-phosphate + Diphosphate  (cytosol)
   Genes: 857112.3.967_13.peg

7. Orotidine-5-Phosphate Decarboxylase (OMPDC), EC 4.1.1.23
   proton + Orotidine 5-phosphate → Carbon dioxide + UMP  (cytosol)
   Genes: 857112.3.968_14.peg

8. Uridine Kinase (ATP:Uridine) (URIK1), EC 2.7.1.213, 2.7.1.48
   ATP + Uridine → ADP + proton + UMP  (cytosol)
   Genes: SMU93_RS07900 or WP_002264340.1

9. cytidine kinase (dCTP:Cytidine) (URIK10), EC 2.7.1.48
   Cytidine + dCTP → CMP + dCDP + proton  (cytosol)
   Genes: SMU93_RS07900

10. cytidine kinase (dUTP:Cytidine) (URIK11), EC 2.7.1.48
   Cytidine + dUTP → CMP + dUDP + proton  (cytosol)
   Genes: SMU93_RS07900

11. cytidine kinase (dATP:Cytidine) (URIK12), EC 2.7.1.48
   Cytidine + dATP → CMP + dADP + proton  (cytosol)
   Genes: SMU93_RS07900

12. cytidine kinase (dGTP:Cytidine) (URIK13), EC 2.7.1.48
   Cytidine + dGTP → CMP + dGDP + proton  (cytosol)
   Genes: SMU93_RS07900

13. cytidine kinase (dTTP:Cytidine) (URIK14), EC 2.7.1.48
   Cytidine + dTTP → CMP + dTDP + proton  (cytosol)
   Genes: SMU93_RS07900

14. uridine kinase (GTP:Uridine) (URIK2), EC 2.7.1.48
   GTP + Uridine → GDP + proton + UMP  (cytosol)
   Genes: SMU93_RS07900 or WP_002264340.1

15. uridine kinase (ITP:Uridine) (URIK3), EC 2.7.1.48
   ITP(3-) + Uridine → proton + IDP(3-) + UMP  (cytosol)
   Genes: SMU93_RS07900 or WP_002264340.1

16. uridine kinase (UTP:Uridine) (URIK4), EC 2.7.1.48
   Uridine + UTP → proton + UDP + UMP  (cytosol)
   Genes: SMU93_RS07900

17. uridine kinase (dCTP:Uridine) (URIK5), EC 2.7.1.48
   dCTP + Uridine → dCDP + proton + UMP  (cytosol)
   Genes: SMU93_RS07900

18. uridine kinase (dUTP:Uridine) (URIK6), EC 2.7.1.48
   dUTP + Uridine → dUDP + proton + UMP  (cytosol)
   Genes: SMU93_RS07900

19. uridine kinase (dATP:Uridine) (URIK7), EC 2.7.1.48
   dATP + Uridine → dADP + proton + UMP  (cytosol)
   Genes: SMU93_RS07900

20. uridine kinase (dGTP:Uridine) (URIK8), EC 2.7.1.48
   dGTP + Uridine → dGDP + proton + UMP  (cytosol)
   Genes: SMU93_RS07900

21. uridine kinase (dTTP:Uridine) (URIK9), EC 2.7.1.48
   dTTP + Uridine → dTDP + proton + UMP  (cytosol)
   Genes: SMU93_RS07900

22. yUMP synthetase (YUMPS), EC 4.2.1.70
   alpha-D-Ribose 5-phosphate + uracil ⇌ Water + Pseudouridine 5-phosphate  (cytosol)
   Genes: (SMU93_RS03425 and SMU93_RS02645) or (SMU93_RS09305 and unknown genes and (WP_002262563.1 or SMU93_RS03860) and SMU93_RS05320)

Genes: 857112.3.59_5.peg, 857112.3.57_1.peg, 857112.3.58_4.peg, 857112.3.371_19.peg, 857112.3.1700_9.peg, 857112.3.1641_6.peg, 857112.3.968_14.peg, 857112.3.967_13.peg, SMU93_RS07900, WP_002264340.1, SMU93_RS03425, SMU93_RS02645, SMU93_RS09305, WP_002262563.1, SMU93_RS03860, SMU93_RS05320